One subsystem of Path2Models BMID000000140723, a genome-scale metabolic model of Salmonella dublin (strain CT_02021853): 4 reactions and 10 genes.
The model assigns no subsystems; reactions are grouped by the KEGG pathway of their KEGG reaction, so a group may be only a fragment of its pathway. Arrows are two-way because the pipeline did not curate directions.

reaction | equation | compartment | EC | gene rule | PMID
dTDP-6-deoxy-L-talose:NADP+ 4-oxidoreductase | H(+) + dTDP-4-dehydro-6-deoxy-L-mannose(2-) + NADPH <-> NADP(+) + dTDP-6-deoxy-beta-L-mannose | intracellular | 1.1.1.133, 1.1.1.134 | SeD_A2436 or MetaCyc_GH9O_932_MONOMER | -
dTDP-4-dehydro-6-deoxy-D-glucose 3,5-epimerase | dTDP-4-dehydro-6-deoxy-L-mannose(2-) <-> dTDP-4-dehydro-6-deoxy-alpha-D-glucose | intracellular | 5.1.3.13 | SeD_A2434 or MetaCyc_GH9O_934_MONOMER | -
dTDPglucose 4,6-hydro-lyase | H2O + dTDP-4-dehydro-6-deoxy-alpha-D-glucose <-> dTDP-alpha-D-glucose | intracellular | 4.2.1.46 | SeD_A2437 or SeD_A4310 or MetaCyc_GH9O_931_MONOMER or MetaCyc_GH9O_4857_MONOMER | -
dTTP:alpha-D-glucose-1-phosphate thymidylyltransferase | H(+) + diphosphate(3-) + dTDP-alpha-D-glucose <-> H(+) + dTTP(3-) + alpha-D-glucose 1-phosphate(2-) | intracellular | 2.7.7.24, 2.7.7.33 | SeD_A2435 or MetaCyc_GH9O_4858_MONOMER | -

Subsystem: Polyketide sugar unit biosynthesis